One subsystem of Model Exported from COBRA Toolbox (yms-xjtu/gsmmv1), a genome-scale metabolic model of an organism or community that the file does not name: 9 reactions and 19 genes.

reaction | equation | compartment | EC | gene rule | PMID
carbonate hydro-lyase (carbon-dioxide-forming) | H+ + H2CO3 ⇌ H2O + CO2 | cytosol | 4.2.1.1 | TX73_RS04120 or TX73_RS01200 or TX73_RS04095 | -
Acetamide amidohydrolase | H2O + Acetamide → NH3 + Acetate | cytosol | 3.5.1.4 | TX73_RS08750 or TX73_RS17805 or TX73_RS20510 | -
Cyanate C-N-lyase | H+ + H2CO3 + Cyanate ⇌ CO2 + Carbamate | cytosol | 4.2.1.104 | TX73_RS10900 | -
carbamate hydro-lyase | 2 H+ + Carbamate → CO2 + NH3 | cytosol | 4.2.1.104 | TX73_RS10900 | -
nitric-oxide:ferricytochrome-c oxidoreductase | H2O + Cytochrome c3+ + NO ⇌ 2 H+ + Cytochrome c2+ + Nitrite | cytosol | 1.7.2.1 | TX73_RS21485 | -
Ammonia:ferredoxin oxidoreductase | 2 H2O + NH3 + 6 Oxidizedferredoxin ⇌ 8 H+ + 6 Reducedferredoxin + Nitrite | cytosol | 1.7.7.1 | TX73_RS19220 | -
reduced ferredoxin:dinitrogen oxidoreductase (ATP-hydrolysing) | 16 H2O + 16 ATP + 8 Reducedferredoxin + N2 → 16 ADP + 16 Phosphate + 2 NH3 + 6 H+ + 8 Oxidizedferredoxin + H2 | cytosol | 1.18.6.1 | (TX73_RS23995 and TX73_RS23990 and TX73_RS23985) or (TX73_RS07065 and TX73_RS07075 and TX73_RS07085) or (TX73_RS07385 and TX73_RS07380 and TX73_RS07370) | -
nitrous-oxide:ferricytochrome-c oxidoreductase | 2 H+ + 2 Cytochrome c2+ + 2 NO ⇌ H2O + 2 Cytochrome c3+ + Nitrous oxide | cytosol | 1.7.2.5 | - | -
nitrogen:ferricytochrome-c oxidoreductase (N2O-forming) | H2O + 2 Cytochrome c3+ + N2 ⇌ 2 H+ + 2 Cytochrome c2+ + Nitrous oxide | cytosol | 1.7.2.4 | TX73_RS10625 | -

Genes: TX73_RS04120, TX73_RS01200, TX73_RS04095, TX73_RS08750, TX73_RS17805, TX73_RS20510, TX73_RS21485, TX73_RS19220, TX73_RS10900, TX73_RS23995, TX73_RS23990, TX73_RS23985, TX73_RS07065, TX73_RS07075, TX73_RS07085, TX73_RS07385, TX73_RS07380, TX73_RS07370, TX73_RS10625

Subsystem: Nitrogen metabolism